Glycolysis / Gluconeogenesis in Lactobacillus sp. HMSC056D05
Subsystem of Lactobacillus sp. HMSC056D05 (Tjmoutinho/Lactobacillus), a genome-scale metabolic model of Lactobacillus sp. HMSC056D05. It holds 23 reactions and 35 genes.
The model file names no subsystems; reactions are grouped by the subsystem or pathway that their identifiers have in BiGG, VMH, KEGG or MetaCyc, so a group may be only a fragment of its pathway.

1. ATP:oxaloacetate carboxy-lyase (transphosphorylating;phosphoenolpyruvate-forming), EC 4.1.1.49
   ATP + Oxaloacetate => ADP + CO2 + Phosphoenolpyruvate  (cytosol)
   Genes: 1739473_._3_._peg_._1474

2. ITP:oxaloacetate carboxy-lyase (adding ITP; phosphoenolpyruvate-forming), EC 4.1.1.32
   Oxaloacetate + ITP <=> CO2 + Phosphoenolpyruvate + IDP  (cytosol)
   Genes: 1739473_._3_._peg_._2210

3. ATP:pyruvate 2-O-phosphotransferase, EC 2.7.1.40
   ATP + Pyruvate <=> ADP + Phosphoenolpyruvate + H+  (cytosol)
   Genes: 1739473_._3_._peg_._1685

4. 2-phospho-D-glycerate hydro-lyase (phosphoenolpyruvate-forming), EC 4.2.1.11
   2-Phospho-D-glycerate <=> H2O + Phosphoenolpyruvate  (cytosol)
   Genes: 1739473_._3_._peg_._1808 or 1739473_._3_._peg_._332

5. Salicin 6-phosphate glucohydrolase, EC 3.2.1.86
   H2O + Salicin-6P => beta-D-Glucose 6-phosphate + Saligenin  (cytosol)
   Genes: (1739473_._3_._peg_._1600 or 1739473_._3_._peg_._2792 or 1739473_._3_._peg_._2873 or 1739473_._3_._peg_._69 or 1739473_._3_._peg_._905) or (1739473_._3_._peg_._1600 or 1739473_._3_._peg_._2792 or 1739473_._3_._peg_._2873 or 1739473_._3_._peg_._69 or 1739473_._3_._peg_._905)

6. beta-D-Glucose 6-phosphate ketol-isomerase, EC 5.3.1.9
   beta-D-Glucose 6-phosphate <=> D-fructose-6-phosphate  (cytosol)
   Genes: 1739473_._3_._peg_._45 or 1739473_._3_._peg_._796

7. ATP:beta-D-glucose 6-phosphotransferase, EC 2.7.1.1, 2.7.1.2
   ATP + beta-D-Glucose <=> ADP + H+ + beta-D-Glucose 6-phosphate  (cytosol)
   Genes: 1739473_._3_._peg_._2179

8. alpha-D-Glucose 6-phosphate ketol-isomerase, EC 5.1.3.15, 5.3.1.9
   D-glucose-6-phosphate <=> beta-D-Glucose 6-phosphate  (cytosol)
   Genes: 1739473_._3_._peg_._45 or 1739473_._3_._peg_._796

9. D-Glyceraldehyde-3-phosphate:NAD+ oxidoreductase(phosphorylating), EC 1.2.1.12, 1.2.1.59
   NAD + Phosphate + Glyceraldehyde3-phosphate <=> NADH + H+ + 1,3-Bisphospho-D-glycerate  (cytosol)
   Genes: 1739473_._3_._peg_._1805

10. ATP:3-phospho-D-glycerate 1-phosphotransferase, EC 2.7.2.3
   ATP + 3-Phosphoglycerate <=> ADP + 1,3-Bisphospho-D-glycerate  (cytosol)
   Genes: 1739473_._3_._peg_._1806

11. 3-phospho-D-glycerate 1,2-phosphomutase, EC 5.4.2.1, 5.4.2.4
   H+ + 1,3-Bisphospho-D-glycerate <=> DPG  (cytosol)
   Genes: 1739473_._3_._peg_._1784

12. GTP:oxaloacetate carboxy-lyase (adding GTP;phosphoenolpyruvate-forming), EC 4.1.1.32
   Oxaloacetate + GTP => CO2 + GDP + Phosphoenolpyruvate  (cytosol)
   Genes: 1739473_._3_._peg_._2210

13. (S)-Lactate:NAD+ oxidoreductase, EC 1.1.1.27
   NAD + L-Lactate <=> NADH + Pyruvate + H+  (cytosol)
   Genes: (1739473_._3_._peg_._1270 or 1739473_._3_._peg_._2383 or 1739473_._3_._peg_._3039 or 1739473_._3_._peg_._691) or (1739473_._3_._peg_._1270 or 1739473_._3_._peg_._2383 or 1739473_._3_._peg_._3039 or 1739473_._3_._peg_._691)

14. pyruvate:thiamin diphosphate acetaldehydetransferase (decarboxylating), EC 1.2.4.1, 2.2.1.6, 4.1.1.1
   Pyruvate + TPP + H+ => CO2 + 2-Hydroxyethyl-ThPP  (cytosol)
   Genes: 1739473_._3_._peg_._1942 or (1739473_._3_._peg_._3035 and 1739473_._3_._peg_._3036)

15. 2-(alpha-Hydroxyethyl)thiamine diphosphate:lipoamide, EC 1.2.4.1
   Lipoamide + 2-Hydroxyethyl-ThPP <=> TPP + S-Acetyldihydrolipoamide  (cytosol)
   Genes: 1739473_._3_._peg_._3035 and 1739473_._3_._peg_._3036

16. acetyl-CoA:enzyme N6-(dihydrolipoyl)lysine S-acetyltransferase, EC 2.3.1.12
   Acetyl-CoA + Dihydrolipoamide <=> CoA + S-Acetyldihydrolipoamide  (cytosol)
   Genes: 1739473_._3_._peg_._3037

17. D-glyceraldehyde-3-phosphate aldose-ketose-isomerase, EC 5.3.1.1
   Glyceraldehyde3-phosphate <=> Glycerone-phosphate  (cytosol)
   Genes: 1739473_._3_._peg_._2139 or 1739473_._3_._peg_._1807

18. D-Glucose-1-phosphate:D-glucose-1-phosphate 6-phosphotransferase, EC 2.7.1.41
   2 H+ + 2 Glucose-1-phosphate <=> D-Glucose + alpha-D-glucose-1,6-biphosphate  (cytosol)
   Genes: 1739473_._3_._peg_._1514 or 1739473_._3_._peg_._2762

19. D-glucose 1-epimerase, EC 5.1.3.3
   D-Glucose <=> beta-D-Glucose  (cytosol)
   Genes: 1739473_._3_._peg_._1437 or 1739473_._3_._peg_._2446

20. Arbutin 6-phosphate glucohydrolase, EC 3.2.1.86
   H2O + Arbutin-6P => Quinol + beta-D-Glucose 6-phosphate  (cytosol)
   Genes: (1739473_._3_._peg_._1600 or 1739473_._3_._peg_._2792 or 1739473_._3_._peg_._2873 or 1739473_._3_._peg_._69 or 1739473_._3_._peg_._905) or (1739473_._3_._peg_._1600 or 1739473_._3_._peg_._2792 or 1739473_._3_._peg_._2873 or 1739473_._3_._peg_._69 or 1739473_._3_._peg_._905)

21. 2-Phospho-D-glycerate 2,3-phosphomutase, EC 5.4.2.1, 5.4.2.11, 5.4.2.12
   2-Phospho-D-glycerate <=> 3-Phosphoglycerate  (cytosol)
   Genes: 1739473_._3_._peg_._3081 or 1739473_._3_._peg_._947

22. Ethanol:NAD+ oxidoreductase, EC 1.1.1.1, 1.1.1.71
   NAD + Ethanol <=> NADH + H+ + Acetaldehyde  (cytosol)
   Genes: (1739473_._3_._peg_._1533 or 1739473_._3_._peg_._2552) or (1739473_._3_._peg_._1533 or 1739473_._3_._peg_._2552)

23. alpha-D-Glucose 1-phosphate 1,6-phosphomutase, EC 5.4.2.2, 5.4.2.5
   Glucose-1-phosphate <=> D-glucose-6-phosphate  (cytosol)
   Genes: 1739473_._3_._peg_._1819

Genes: 1739473_._3_._peg_._1474, 1739473_._3_._peg_._3035, 1739473_._3_._peg_._3036, 1739473_._3_._peg_._2210, 1739473_._3_._peg_._1685, 1739473_._3_._peg_._1600, 1739473_._3_._peg_._2792, 1739473_._3_._peg_._2873, 1739473_._3_._peg_._69, 1739473_._3_._peg_._905, 1739473_._3_._peg_._1805, 1739473_._3_._peg_._45, 1739473_._3_._peg_._796, 1739473_._3_._peg_._1270, 1739473_._3_._peg_._2383, 1739473_._3_._peg_._3039, 1739473_._3_._peg_._691, 1739473_._3_._peg_._2139, 1739473_._3_._peg_._1807, 1739473_._3_._peg_._3037, 1739473_._3_._peg_._2179, 1739473_._3_._peg_._1514, 1739473_._3_._peg_._2762, 1739473_._3_._peg_._1806, 1739473_._3_._peg_._3081, 1739473_._3_._peg_._947, 1739473_._3_._peg_._1533, 1739473_._3_._peg_._2552, 1739473_._3_._peg_._1942, 1739473_._3_._peg_._1808, 1739473_._3_._peg_._332, 1739473_._3_._peg_._1784, 1739473_._3_._peg_._1819, 1739473_._3_._peg_._1437, 1739473_._3_._peg_._2446